Generated from BioCyc Pathway/Genome Database (SystemsBioinformatics/pub-data): ethylene biosynthesis III (microbes)
Organism: Pseudomonas putida KT2440
9 reactions and 1 gene.

1. R15-RXN-MET/CPD-479//CPD-479/MET.25., EC 2.6.1.88
   -> 4-(methylsulfanyl)-2-oxobutanoate + L-methionine  (CCO-CYTOSOL)
   Genes: PP_0858
   Note: BIOCYC: R15-RXN

2. R15-RXN-MET/2-KETO-6-AMINO-CAPROATE//CPD-479/LYS.41., EC 2.6.1.88
   6-amino-2-oxohexanoate + L-methionine -> 4-(methylsulfanyl)-2-oxobutanoate + L-lysine  (CCO-CYTOSOL)
   Genes: PP_0858
   Note: BIOCYC: R15-RXN

3. R15-RXN-MET/PYRUVATE//CPD-479/L-ALPHA-ALANINE.38., EC 2.6.1.88
   L-methionine + pyruvate -> 4-(methylsulfanyl)-2-oxobutanoate + L-alanine  (CCO-CYTOSOL)
   Genes: PP_0858
   Note: BIOCYC: R15-RXN

4. R15-RXN-MET/GLYOX//CPD-479/GLY.23., EC 2.6.1.88
   glyoxylate + L-methionine -> glycine + 4-(methylsulfanyl)-2-oxobutanoate  (CCO-CYTOSOL)
   Genes: PP_0858
   Note: BIOCYC: R15-RXN

5. R15-RXN-MET/P-HYDROXY-PHENYLPYRUVATE//CPD-479/TYR.42., EC 2.6.1.88
   4-hydroxyphenylpyruvate + L-methionine -> L-tyrosine + 4-(methylsulfanyl)-2-oxobutanoate  (CCO-CYTOSOL)
   Genes: PP_0858
   Note: BIOCYC: R15-RXN

6. R15-RXN-MET/CPD-824//CPD-479/ARG.25., EC 2.6.1.88
   5-guanidino-2-oxopentanoate + L-methionine -> L-arginine + 4-(methylsulfanyl)-2-oxobutanoate  (CCO-CYTOSOL)
   Genes: PP_0858
   Note: BIOCYC: R15-RXN

7. NADH:Fe2+ oxidoreductase (FERRIC-CHELATE-REDUCTASE-RXN), EC 1.16.1.7
   2 an Fe(III)-siderophore + NADH -> 2 an Fe(II)-siderophore + NAD+ + H+  (CCO-CYTOSOL)
   Note: BIOCYC: FERRIC-CHELATE-REDUCTASE-RXN

8. RXN-14960
   an Fe(II)-siderophore + H+ -> a siderophore + Fe2+  (CCO-CYTOSOL)
   Note: BIOCYC: RXN-14960

9. RXN-12541
   2 Fe2+ + 2 oxygen -> 2 superoxide + 2 Fe3+  (CCO-CYTOSOL)
   Note: BIOCYC: RXN-12541